One subsystem of AGORA2 Lactobacillus gasseri SJ 9E US, a genome-scale metabolic model of Lactobacillus gasseri SJ 9E US, version 2.01: 10 reactions and 6 genes.
Reactions are grouped by the subsystem they have in other AGORA2 strains.

1. acetyl-CoA C-acyltransferase (butanoyl-CoA) (r), EC 2.3.1.16
   Acetyl-CoA + Butanoyl-CoA <=> 3-Oxohexanoyl-CoA + CoA  (cytoplasm)
   Genes: WP_035424225.1 or HMPREF0516_RS03935 or HMPREF0516_RS03935
   MetaNetX MNXR343

2. acetyl-CoA C-acyltransferase (hexanoyl-CoA) (r), EC 2.3.1.16
   Acetyl-CoA + Hexanoyl-CoA (n-C6:0CoA) <=> 3-Oxooctanoyl-CoA + CoA  (cytoplasm)
   Genes: HMPREF0516_RS03935 or WP_035424225.1
   MetaNetX MNXR344

3. acetyl-CoA C-acyltransferase (octanoyl-CoA) (r), EC 2.3.1.16
   Acetyl-CoA + Octanoyl-CoA (n-C8:0CoA) <=> 3-Oxodecanoyl-CoA + CoA  (cytoplasm)
   Genes: HMPREF0516_RS03935 or WP_035424225.1
   MetaNetX MNXR345

4. acetyl-CoA C-acyltransferase (decanoyl-CoA) (r), EC 2.3.1.16
   Acetyl-CoA + Decanoyl-CoA (n-C10:0CoA) <=> 3-Oxododecanoyl-CoA + CoA  (cytoplasm)
   Genes: HMPREF0516_RS03935 or WP_035424225.1
   MetaNetX MNXR346

5. acetyl-CoA C-acyltransferase (dodecanoyl-CoA) (r), EC 2.3.1.16
   Acetyl-CoA + Dodecanoyl-CoA (n-C12:0CoA) <=> 3-Oxotetradecanoyl-CoA + CoA  (cytoplasm)
   Genes: HMPREF0516_RS03935 or WP_035424225.1
   MetaNetX MNXR347

6. acetyl-CoA C-acyltransferase (tetradecanoyl-CoA) (r), EC 2.3.1.16
   Acetyl-CoA + Tetradecanoyl-CoA (n-C14:0CoA) <=> 3-oxopalmitoyl-CoA(4-) + CoA  (cytoplasm)
   Genes: HMPREF0516_RS03935 or WP_035424225.1
   MetaNetX MNXR348

7. O-Acylcarnitine acylhydrolase
   H2O + O-Acylcarnitine <=> R total + L-Carnitine + H+  (cytoplasm)
   Genes: HMPREF0516_RS03810

8. Acetyl Coenzyme A Carboxylase, EC 6.4.1.2
   Acetyl-CoA + ATP + Bicarbonate => ADP + H+ + Malonyl-CoA + phosphate  (cytoplasm)
   Genes: WP_035424995.1
   Rhea 11311; KEGG R00742; MetaNetX MNXR95219

9. Acetyl Coenzyme A Acp Transacylase, EC 2.3.1.38
   acyl carrier protein + Acetyl-CoA <=> Acetyl-ACP + CoA  (cytoplasm)
   MetaNetX MNXR35617

10. Palmitoyl-CoA:retinol O-acyltransferase
   O2 + Palmitoyl-CoA (n-C16:0CoA) + All-trans-Retinol => Retinyl Palmitate + CoA + H2O  (cytoplasm)
   Genes: HMPREF0516_RS03545 or WP_003651464.1

Subsystem: Fatty acid oxidation